One subsystem of AGORA2 Escherichia coli P0305260 11, a genome-scale metabolic model of Escherichia coli P0305260 11, version 2.01: 9 reactions and 7 genes.

- Fe2+ + Protoporphyrin -> 2 proton + Protoheme in the cytosol. Ferrochelatase, Cytosol, encoded by ECP030526011_RS02900.
- Farnesyl diphosphate + Water + Protoheme -> Heme O + Diphosphate in the cytosol. Heme O synthase (EC 2.5.1.-), encoded by ECP030526011_RS02660.
- L-Glutamate 1-semialdehyde <-> 5-Amino-4-oxopentanoate in the cytosol. glutamate-1-semialdehyde aminotransferase (EC 5.4.3.8), encoded by ECP030526011_RS00735.
- 2 5-Amino-4-oxopentanoate -> 2 Water + proton + Porphobilinogen in the cytosol. Porphobilinogen Synthase (EC 4.2.1.24), encoded by ECP030526011_RS02325.
- Water + 4 Porphobilinogen -> Hydroxymethylbilane + 4 Ammonium in the cytosol. Hydroxymethylbilane Synthase (EC 2.5.1.61, 4.3.1.8), no gene assigned.
- Hydroxymethylbilane -> Water + Uroporphyrinogen III in the cytosol. Uroporphyrinogen-Iii Synthase (EC 4.2.1.75), encoded by ECP030526011_RS20435.
- 4 proton + Uroporphyrinogen III -> 4 Carbon dioxide + Coproporphyrinogen III in the cytosol. Uroporphyrinogen Decarboxylase (Uroporphyrinogen Iii) (EC 4.1.1.37), encoded by ECP030526011_RS21370.
- Coproporphyrinogen III + 2 proton + O2 -> 2 Carbon dioxide + 2 Water + Protoporphyrinogen IX in the cytosol. Coproporphyrinogen Oxidase (O2 Required) (EC 1.3.3.3), encoded by ECP030526011_RS13250.
- UroporphyrinogenI + 4 proton -> 4 Carbon dioxide + Coproporphyrinogen I in the cytosol. uroporphyrinogen decarboxylase (uroporphyrinogen I) (EC 4.1.1.37), encoded by ECP030526011_RS21370.

Genes: ECP030526011_RS13250, ECP030526011_RS02900, ECP030526011_RS00735, ECP030526011_RS02660, ECP030526011_RS02325, ECP030526011_RS20435, ECP030526011_RS21370

Subsystem: Heme synthesis